KBase model GCF_000018885.1: Fatty Acid Degradation
Organism: Renibacterium salmoninarum ATCC 33209
5 reactions and 12 genes.
The model file names no subsystems; reactions are grouped by the subsystem or pathway that their identifiers have in BiGG, VMH, KEGG or MetaCyc, so a group may be only a fragment of its pathway.

1. (S)-3-Hydroxybutanoyl-CoA:NAD+ oxidoreductase (rxn01451_c0), EC 1.1.1.211, 1.1.1.35
   NAD + (S)-3-Hydroxybutyryl-CoA <=> NADH + H+ + Acetoacetyl-CoA  (cytosol)
   Genes: RSAL33209_RS00355 and RSAL33209_RS15125 and RSAL33209_RS06750 and RSAL33209_RS10550

2. Acetyl-CoA:acetyl-CoA C-acetyltransferase (rxn00178_c0), EC 2.3.1.9
   2 Acetyl-CoA <=> CoA + Acetoacetyl-CoA  (cytosol)
   Genes: RSAL33209_RS15130 or (RSAL33209_RS09160 and RSAL33209_RS10545 and RSAL33209_RS09705 and RSAL33209_RS09320) or (RSAL33209_RS09160 and RSAL33209_RS09705 and RSAL33209_RS09320)

3. (S)-3-Hydroxybutanoyl-CoA 3-epimerase (rxn02345_c0), EC 5.1.2.3
   (S)-3-Hydroxybutyryl-CoA <=> (R)-3-Hydroxybutanoyl-CoA  (cytosol)
   Genes: RSAL33209_RS15125 and RSAL33209_RS10550

4. (S)-3-Hydroxybutanoyl-CoA hydro-lyase (rxn02167_c0), EC 4.2.1.-, 4.2.1.17, 4.2.1.55
   (S)-3-Hydroxybutyryl-CoA <=> H2O + Crotonyl-CoA  (cytosol)
   Genes: RSAL33209_RS11905 and RSAL33209_RS00755 and RSAL33209_RS10550

5. Butanoyl-CoA:oxygen 2-oxidoreductase (rxn00872_c0), EC 1.3.3.6, 1.3.8.1, 1.3.99.-
   Crotonyl-CoA + FADH2 => FAD + H+ + Butyryl-CoA  (cytosol)
   Genes: RSAL33209_RS02325

Genes: RSAL33209_RS00355, RSAL33209_RS15125, RSAL33209_RS06750, RSAL33209_RS10550, RSAL33209_RS15130, RSAL33209_RS09160, RSAL33209_RS10545, RSAL33209_RS09705, RSAL33209_RS09320, RSAL33209_RS02325, RSAL33209_RS11905, RSAL33209_RS00755